One subsystem of Path2Models BMID000000140591, a genome-scale metabolic model of Liberibacter solanacearum (strain CLso-ZC1): 2 reactions.
The model assigns no subsystems; reactions are grouped by the KEGG pathway of their KEGG reaction, so a group may be only a fragment of its pathway. Arrows are two-way because the pipeline did not curate directions.

reaction | equation | compartment | EC | gene rule | PMID
geranyl-diphosphate diphosphate-lyase [(3S)-linalool-forming] | Geranyl diphosphate + H2O <-> diphosphate(3-) + (S)-linalool | intracellular | 4.2.3.-, 4.2.3.25 | - | -
geranyl-diphosphate diphosphate-lyase [(3R)-linalool-forming] | Geranyl diphosphate + H2O <-> diphosphate(3-) + (R)-linalool | intracellular | 4.2.3.26 | - | -

Subsystem: Monoterpenoid biosynthesis